blankName (QuantitativeBiology/ai-hackathon-humangem): Glutathione metabolism
Organism: Homo sapiens
17 reactions and 32 genes.

reaction | equation | compartment | EC | gene rule | PMID
MAR03933: S-(hydroxymethyl)glutathione dehydrogenase | formylglutathione + H+ + NADH ⇌ hydroxymethylglutathione + NAD+ | cytosol | 1.1.1.284 | ADH5 | 18288723
MAR03937: S-Formylglutathione hydrolase | formylglutathione + H2O → formate + GSH + H+ | cytosol | 3.1.2.12 | ESD | 18288723
MAR04116: glutathione:hydrogen-peroxide oxidoreductase | 2 GSH + H2O2 → GSSG + 2 H2O | cytosol | 1.11.1.9, 1.11.1.15 | GPX7 or PRDX1 or PRDX6 or PRDX5 or GPX8 or PRDX3 or GPX4 or PRDX2 or GPX2 or GPX6 or GPX3 or GPX5 or GPX1 | 12427732, 2229017, 25178, 28781, 4209402, 6882790, 7437054
MAR03868: glutathione:NAD+ oxidoreductase | GSSG + H+ + NADH → 2 GSH + NAD+ | cytosol | 1.8.1.7 | GSR | 10781871, 12821209, 237878, 31912, 4380255, 8981046, 9621574
MAR04175: glutathione gamma-glutamylaminopeptidase | GSH + H2O → cys-gly + glutamate | cytosol | 2.3.2.2, 3.4.11.4 | GGT5 or GGT1 or GGTLC2 or GGT7 or GGT6 or GGTLC3 | 1968061, 3511062
MAR04328: L-cysteinylglycine dipeptidase | cys-gly + H2O → cysteine + glycine | cytosol | 3.4.11.1, 3.4.11.2 | LAP3 or NPEPPS or ANPEP | 16189153, 9751082
MAR04324: L-glutamate:L-cysteine gamma-ligase (ADP-forming) | ATP + cysteine + glutamate → ADP + gamma-glutamyl-cysteine + H+ + Pi | cytosol | 6.3.2.2 | GCLC and GCLM | 10218110, 10978506
MAR04326: gamma-L-glutamyl-L-cysteine:glycine ligase (ADP-forming) | ATP + gamma-glutamyl-cysteine + glycine → ADP + GSH + H+ + Pi | cytosol | 6.3.2.3 | GSS | 10978506, 11080313, 2888673
MAR08769 | alanine [cytosol] + GSH [cytosol] → (5-L-glutamyl)-L-amino acid [extracellular] + cys-gly [extracellular] | several | 2.3.2.2 | GGT5 or GGT1 or GGTLC2 or GGT7 or GGTLC1 or GGT6 | -
MAR08770 | (5-L-glutamyl)-L-amino acid [extracellular] → 5-oxoproline [cytosol] + alanine [cytosol] | several | 2.3.2.4 | GGCT or GGACT | -
MAR03889: 5-oxo-L-proline amidohydrolase (ATP-hydrolysing) | 5-oxoproline + ATP + 2 H2O → ADP + glutamate + H+ + Pi | cytosol | 3.5.2.9 | OPLAH | 10078874, 9516961
MAR04329: L-cysteinylglycine dipeptidase | cys-gly + H2O → cysteine + glycine | extracellular | 3.4.11.1, 3.4.11.2 | LAP3 or NPEPPS or ANPEP | 16189153, 9751082
MAR04708: gamma-L-glutamyl-L-cysteine gamma-glutamyl cyclotransferase (5-oxoproline-forming) | gamma-glutamyl-cysteine → 5-oxoproline + cysteine | cytosol | 2.3.2.4 | GGCT or GGACT | 6137189
MAR04120: glutathione:hydrogen-peroxide oxidoreductase | 2 GSH + H2O2 → GSSG + 2 H2O | extracellular | 1.11.1.9, 1.11.1.15 | GPX7 or PRDX1 or PRDX6 or PRDX5 or GPX8 or PRDX3 or GPX4 or PRDX2 or GPX2 or GPX6 or GPX3 or GPX5 or GPX1 | 12427732, 2229017, 25178, 28781, 4209402, 6882790, 7437054
MAR04176: glutathione gamma-glutamylaminopeptidase | GSH + H2O → cys-gly + glutamate | extracellular | 2.3.2.2, 3.4.11.4 | GGT5 or GGT1 or GGTLC2 or GGT7 or GGT6 or GGTLC3 | 1968061, 3511062
MAR03869: glutathione:NAD+ oxidoreductase | GSSG + H+ + NADH → 2 GSH + NAD+ | mitochondria | 1.8.1.7 | GSR | 10781871, 12821209, 237878, 31912, 4380255, 8981046, 9621574
MAR04121: glutathione:hydrogen-peroxide oxidoreductase | 2 GSH + H2O2 → GSSG + 2 H2O | mitochondria | 1.11.1.9, 1.11.1.15 | GPX7 or PRDX1 or PRDX6 or PRDX5 or GPX8 or PRDX3 or GPX4 or PRDX2 or GPX2 or GPX6 or GPX3 or GPX5 or GPX1 | 12427732, 2229017, 25178, 28781, 4209402, 6882790, 7437054

Genes: GSR, OPLAH, ADH5, ESD, GPX7, PRDX1, PRDX6, PRDX5, GPX8, PRDX3, GPX4, PRDX2, GPX2, GPX6, GPX3, GPX5, GPX1, GGT5, GGT1, GGTLC2, GGT7, GGT6, GGTLC3, GCLC, GCLM, GSS, LAP3, NPEPPS, ANPEP, GGCT, GGACT, GGTLC1